L-phenylalanine biosynthesis III (cytosolic, plants) in Phenylobacterium zucineum
Subsystem of Phenylobacterium-zucineum (paromita98/RECONSTRUCTION-OF-GENOME-SCALE-METABOLIC-MODEL), a genome-scale metabolic model of Phenylobacterium zucineum. It holds 6 reactions and 3 genes.

1. L-arogenate hydro-lyase (decarboxylating; L-phenylalanine-forming) (rxn00490_c0), EC 4.2.1.51
   H+ + Pretyrosine → CO2 + H2O + L-Phenylalanine  (cytosol)
   Genes: NC_011144_1_366758_367576

2. L-Phenylalanine:2-oxoglutarate aminotransferase (rxn00493_c0), EC 2.6.1.1, 2.6.1.57, 2.6.1.27
   2-Oxoglutarate + L-Phenylalanine ⇌ L-Glutamate + Phenylpyruvate  (cytosol)
   Genes: NC_011144_1_1853966_1852809 or NC_011144_1_2597668_2598834

3. L-Tyrosine:2-oxoglutarate aminotransferase (rxn00527_c0), EC 2.6.1.1
   2-Oxoglutarate + L-Tyrosine ⇌ L-Glutamate + p-hydroxyphenylpyruvate  (cytosol)
   Genes: NC_011144_1_1853966_1852809 or NC_011144_1_2597668_2598834

4. 2-keto-4-methylthiobutyrate transamination (rxn05108_c0), EC 2.6.1.57
   L-Glutamate + 4-methylthio 2-oxobutyrate ⇌ 2-Oxoglutarate + L-Methionine  (cytosol)
   Genes: NC_011144_1_1853966_1852809

5. L-arogenate:2-oxoglutarate aminotransferase (rxn01270_c0), EC 2.6.1.78
   Oxaloacetate + Pretyrosine ⇌ L-Aspartate + Prephenate  (cytosol)
   Genes: NC_011144_1_1853966_1852809 or NC_011144_1_2597668_2598834

6. prephenate hydro-lyase (decarboxylating; phenylpyruvate-forming) (rxn01000_c0), EC 4.2.1.51
   H+ + Prephenate → CO2 + H2O + Phenylpyruvate  (cytosol)
   Genes: NC_011144_1_366758_367576